Saccharomyces cerevisiae-O-971.67342882049 (SandraCastilloPriego/CarveFungi): Pentose phosphate pathway
Organism: Saccharomyces cerevisiae
13 reactions and 19 genes.
The model file names no subsystems; reactions are grouped by the subsystem or pathway that their identifiers have in BiGG, VMH, KEGG or MetaCyc, so a group may be only a fragment of its pathway.

- alpha-D-glucose 6-phosphate(2-) + NADP(3-) => 6-O-phosphonato-D-glucono-1,5-lactone(2-) + H+ + NADPH(4-) in the cytosol. D-glucose-6-phosphate:NADP+ 1-oxoreductase (1.1.1.49|1.1.1.363), encoded by NP_014158.1.
- 6-O-phosphonato-D-glucono-1,5-lactone(2-) + H2O => 6-phosphonatooxy-D-gluconate + H+ in the cytosol. 6-Phospho-D-glucono-1.5-lactone lactonohydrolase (3.1.1.31), encoded by NP_014432.3 or NP_009999.2 or NP_011764.3.
- 6-phosphonatooxy-D-gluconate + NADP(3-) => CO2 + NADPH(4-) + D-ribulose 5-phosphate in the cytosol. 6-phospho-D-gluconate:NADP+ 2-oxidoreductase (decarboxylating) (1.1.1.44|1.1.1.351), encoded by NP_011772.3 or NP_012053.3.
- D-ribulose 5-phosphate <=> D-xylulose 5-phosphate in the cytosol. D-Ribulose-5-phosphate 3-epimerase (5.1.3.1), encoded by NP_012414.1.
- aldehydo-D-ribose 5-phosphate(2-) + D-xylulose 5-phosphate <=> D-glyceraldehyde 3-phosphate(2-) + sedoheptulose 7-phosphate(2-) in the cytosol. sedoheptulose-7-phosphate:D-glyceraldehyde-3-phosphate glycolaldehyde transferase (2.2.1.1), encoded by NP_015399.1 or NP_009675.3.
- D-glyceraldehyde 3-phosphate(2-) + sedoheptulose 7-phosphate(2-) <=> D-erythrose 4-phosphate(2-) + beta-D-fructofuranose 6-phosphate(2-) in the cytosol. sedoheptulose-7-phosphate:D-glyceraldehyde-3-phosphate glyceronetransferase (2.2.1.2), encoded by NP_013458.1 or NP_011557.1.
- acetaldehyde + D-glyceraldehyde 3-phosphate(2-) <=> 2-deoxy-D-ribose 5-phosphate in the cytosol. 2-deoxy-D-ribose-5-phosphate acetaldehyde-lyase (D-glyceraldehyde-3-phosphate-forming) (4.1.2.4), encoded by NP_009599.2.
- D-ribulose 5-phosphate <=> aldehydo-D-ribose 5-phosphate(2-) in the cytosol. D-ribose-5-phosphate aldose-ketose-isomerase (5.3.1.6), encoded by NP_014738.1.
- ATP(4-) + aldehydo-D-ribose 5-phosphate(2-) => AMP(2-) + H+ + 5-O-phosphonato-alpha-D-ribofuranosyl diphosphate(5-) in the cytosol. ATP:D-ribose-5-phosphate diphosphotransferase (2.7.6.1), encoded by NP_012740.1 or NP_014580.1.
- alpha-D-ribose 1-phosphate(2-) <=> aldehydo-D-ribose 5-phosphate(2-) in the cytosol. D-Ribose 1.5-phosphomutase (5.4.2.2|5.4.2.7), encoded by NP_014005.1 or NP_012795.1.
- ATP(4-) + D-gluconate => 6-phosphonatooxy-D-gluconate + ADP(3-) + H+ in the cytosol. ATP:D-Gluconate 6-phosphotransferase (2.7.1.12), encoded by NP_010534.1.
- ATP(4-) + D-ribose => ADP(3-) + H+ + aldehydo-D-ribose 5-phosphate(2-) in the cytosol. ATP:D-ribose 5-phosphotransferase (2.7.1.15), encoded by NP_009965.2.
- 2-deoxy-alpha-D-ribose 1-phosphate(2-) => 2-deoxy-D-ribose 5-phosphate in the cytosol. 2-deoxy-D-ribose 1-phosphate 1.5-phosphomutase (5.4.2.7), encoded by NP_014005.1.

Genes: NP_011772.3, NP_012053.3, NP_014158.1, NP_015399.1, NP_009675.3, NP_013458.1, NP_011557.1, NP_010534.1, NP_009965.2, NP_012740.1, NP_014580.1, NP_014432.3, NP_009999.2, NP_011764.3, NP_009599.2, NP_012414.1, NP_014738.1, NP_014005.1, NP_012795.1